1897011.0 (lanl/friendlyNets): Sulfur metabolism
Organism: Oscillibacter sp. 57_20
3 reactions and 1 gene.
The model file names no subsystems; reactions are grouped by the subsystem or pathway that their identifiers have in BiGG, VMH, KEGG or MetaCyc, so a group may be only a fragment of its pathway.

- 3-phosphoadenylylsulfate + trdrd -> Adenosine 3-5-bisphosphate + H+ + Sulfite + trdox in the cytosol. adenosine 3',5'-bisphosphate,sulfite:oxidized-thioredoxin oxidoreductase (3'-phosphoadenosine-5'-phosphosulfate -forming) (EC 1.8.4.8), encoded by OLA40686.1.
- 2 Cytochrome c3+ + H2S -> H+ + S + 2 Cytochrome c2+ in the cytosol. hydrogen-sulfide:flavocytochrome c oxidoreductase (EC 1.8.2.3), no gene assigned.
- 5 H2O + 8 Cytochrome c3+ + H2S2O3 -> 2 Sulfate + 11 H+ + 8 Cytochrome c2+ in the cytosol. rxn40040_c0, no gene assigned.